Cardiolipin Biosynthesis CL(14:1(11Z)/14:1(9Z)/18:1(9Z)/20:1(11Z)) (PW009652)

Organism: Saccharomyces cerevisiae S288C
Source: YMDB

Proteins
Probable 1-acyl-sn-glycerol-3-phosphate acyltransferase (SLC1, YDL052C, P33333); Glycerol-3-phosphate O-acyltransferase 1 (GPT1, YBL011W, P32784); Glycerol-3-phosphate O-acyltransferase 2 (GPT2, YKR067W, P36148); Lysophospholipid acyltransferase (ALE1, YOR175C, Q08548); CDP-diacylglycerol--glycerol-3-phosphate 3-phosphatidyltransferase (PGS1, YCL004W, P25578); Phosphatidate cytidylyltransferase (CDS1, YBR029C, P38221); Cardiolipin synthase (CRD1, YDL142C, Q07560); Lipase 5 (TGL5, YOR081C, Q12043); Lipase 4 (TGL4, YKR089C, P36165); Phosphatidylglycerophosphatase GEP4, mitochondrial (GEP4, YHR100C, P38812); Taz1p (N1NWI7); Cld1p (N1P9W4); Mitochondrial distribution and morphology protein 35 (MDM35, YKL053C-A, O60200); Mitochondrial distribution and morphology protein 10 (MDM10, YAL010C, P18409); Maintenance of mitochondrial morphology protein 1 (MMM1, YLL006W, P41800); Mitochondrial distribution and morphology protein 34 (MDM34, YGL219C, P53083); Phosphatidate cytidylyltransferase, mitochondrial (TAM41, YGR046W, P53230); Protein UPS1, mitochondrial (UPS1, YLR193C, Q05776); Lysophosphatidic acid:oleoyl-CoA acyltransferase 1 (LOA1, YPR139C, Q06508); Mitochondrial distribution and morphology protein 12 (MDM12, YOL009C, Q92328)

Metabolites
Coenzyme A; Glycerol 3-phosphate; Pyrophosphate; LPA(16:0/0:0); Cytidine triphosphate; Palmityl-CoA; Dihydroxyacetone phosphate; Cytidine monophosphate; NADPH; NADP; hexadec-2-enoyl-CoA; palmitoyl-CoA; hydron; water; phosphate; PA(16:0/16:1(9Z)); CL(14:1(11Z)/14:1(9Z)/18:1(9Z)/20:1(11Z)); 1-MLCL(0:0/16:0/16:0/16:0); 2-MLCL(16:0/16:0/16:0/0:0); CDP-DG(14:1(11Z)/14:1(9Z)); CDP-DG(18:1(9Z)/20:1(11Z)); PA(14:1(11Z)/14:1(9Z)); PGP(16:0/16:0); PG(16:0/16:0); Glycerone phosphate

Reactions of these enzymes among the pathway's metabolites
1. PA(14:1(11Z)/14:1(9Z)) + Hydrogen Ion + Cytidine triphosphate => Pyrophosphate + CDP-DG(14:1(11Z)/14:1(9Z)); enzyme: Phosphatidate cytidylyltransferase (CDS1), Phosphatidate cytidylyltransferase, mitochondrial (TAM41)
2. CDP-DG(14:1(11Z)/14:1(9Z)) + Glycerol 3-phosphate => PGP(16:0/16:0) + Hydrogen Ion + Cytidine monophosphate; enzyme: CDP-diacylglycerol--glycerol-3-phosphate 3-phosphatidyltransferase (PGS1)
3. PGP(16:0/16:0) + water => phosphate + PG(16:0/16:0); enzyme: Phosphatidylglycerophosphatase GEP4, mitochondrial (GEP4)
4. PG(16:0/16:0) + CDP-DG(18:1(9Z)/20:1(11Z)) => Cytidine monophosphate + Hydrogen Ion + CL(14:1(11Z)/14:1(9Z)/18:1(9Z)/20:1(11Z)); enzyme: Cardiolipin synthase (CRD1)
5. CL(14:1(11Z)/14:1(9Z)/18:1(9Z)/20:1(11Z)) => 1-MLCL(0:0/16:0/16:0/16:0); enzyme: Cld1p (N1P9W4)
6. 2-MLCL(16:0/16:0/16:0/0:0) => CL(14:1(11Z)/14:1(9Z)/18:1(9Z)/20:1(11Z)); enzyme: Taz1p (N1NWI7)